455432.5 (emmamglass/ProbioticsAndWomensHealth): Drug metabolism - cytochrome P450
Organism: Nocardia terpenica
8 reactions and 21 genes.
The model file names no subsystems; reactions are grouped by the subsystem or pathway that their identifiers have in BiGG, VMH, KEGG or MetaCyc, so a group may be only a fragment of its pathway.
Identifiers like ret:RHE_CH00460 are KEGG genes, often of other species, which seem to stand in for this genome's matching genes.

1. 2-phenyl-1,3-propanediol monocarbamate:NAD+ oxidoreductase, EC 1.1.1.1
   2-Phenyl-1,3-propanediol monocarbamate + NAD ⇌ 3-Carbamoyl-2-phenylpropionaldehyde + NADH + H+  (cytosol)
   Genes: ret:RHE_CH00460 or ntp:CRH09_16320 or baco:OXB_2387 or bll:BLJ_0603 or svl:Strvi_4446 or zpr:ZPR_1705 or atu:Atu1595 or hya:HY04AAS1_1631 or nfa:NFA_38820 or lbi:LEPBI_I3293

2. 4-hydroxy-5-phenyltetrahydro-1,3-oxazin-2-one:NAD+ oxidoreductase, EC 1.1.1.1
   4-Hydroxy-5-phenyltetrahydro-1,3-oxazin-2-one + NAD → 5-Phenyl-1,3-oxazinane-2,4-dione + NADH + H+  (cytosol)
   Genes: ret:RHE_CH00460 or ntp:CRH09_16320 or baco:OXB_2387 or bll:BLJ_0603 or svl:Strvi_4446 or zpr:ZPR_1705 or atu:Atu1595 or hya:HY04AAS1_1631 or nfa:NFA_38820 or lbi:LEPBI_I3293

3. alcophosphamide:NAD+ oxidoreductase, EC 1.1.1.1
   Aldophosphamide + NADH + H+ ⇌ Alcophosphamide + NAD  (cytosol)
   Genes: ret:RHE_CH00460 or ntp:CRH09_16320 or baco:OXB_2387 or bll:BLJ_0603 or svl:Strvi_4446 or zpr:ZPR_1705 or atu:Atu1595 or hya:HY04AAS1_1631 or nfa:NFA_38820 or lbi:LEPBI_I3293

4. Demethylcitalopram:Oxygen Oxidoreductase(Deaminating)(Flavin-Containing), EC 1.4.3.4
   Demethylcitalopram + H2O + O2 → Methanamine + Citalopram aldehyde + H2O2  (cytosol)
   Genes: nah:F5544_23455 or ntp:CRH09_09550 or ntp:CRH09_31970 or nbr:O3I_022645

5. Citalopram:oxygen oxidoreductase(deaminating)(flavin-containing), EC 1.4.3.4
   Citalopram + H2O + O2 ⇌ (CH3)2NH + H2O2 + Citalopram aldehyde  (cytosol)
   Genes: nah:F5544_23455 or ntp:CRH09_09550 or ntp:CRH09_31970 or nbr:O3I_022645

6. Didemethylcitalopram:Oxygen Oxidoreductase(Deaminating)(Flavin-Containing), EC 1.4.3.4
   Didemethylcitalopram + H2O + O2 → NH3 + H2O2 + Citalopram aldehyde  (cytosol)
   Genes: nah:F5544_23455 or ntp:CRH09_09550 or ntp:CRH09_31970 or nbr:O3I_022645

7. tamoxifen,NADPH:oxygen oxidoreductase (N-oxide-forming), EC 1.14.13.8
   Tamoxifen + NADPH + O2 ⇌ Tamoxifen N-oxide + H2O + NADP  (cytosol)
   Genes: strd:NI25_35640 or ntp:CRH09_31240

8. 4-Glutathionyl Cyclophosphamide Hydrolase, EC 2.5.1.18
   GSH + Aldophosphamide ⇌ 4-Glutathionyl cyclophosphamide + H2O  (cytosol)
   Genes: hsi:BOX17_13615 or abs:AZOBR_p1130155 or sye:Syncc9902_1396 or app:CAP2UW1_3233 or rbd:ALSL_1589